One subsystem of SRR9206279.asm1 (Gibbons-Lab/2021_microbiome_course_data), a genome-scale metabolic model of an organism or community that the file does not name: 6 reactions and 7 genes.
The model file names no subsystems; reactions are grouped by the subsystem or pathway that their identifiers have in BiGG, VMH, KEGG or MetaCyc, so a group may be only a fragment of its pathway.

1. GABA transport via ABC system  periplasm
   4-Aminobutanoate [periplasm] + ATP [cytosol] + H2O [cytosol] => 4-Aminobutanoate [cytosol] + ADP [cytosol] + H+ [cytosol] + Phosphate [cytosol]
   Genes: k141_5_12

2. L Alaninylglutamate  LalaLglu  transport via ABC system  periplasm
   L-alanine-L-glutamate [periplasm] + ATP [cytosol] + H2O [cytosol] => L-alanine-L-glutamate [cytosol] + ADP [cytosol] + H+ [cytosol] + Phosphate [cytosol]
   Genes: k141_7_10

3. Carnosine transport via ABC system  periplasm
   ATP [cytosol] + L-Carnosine [periplasm] + H2O [cytosol] => ADP [cytosol] + L-Carnosine [cytosol] + H+ [cytosol] + Phosphate [cytosol]
   Genes: k141_7_10

4. Phenylacetaldehyde transport via ABC system  periplasm
   ATP [cytosol] + H2O [cytosol] + Phenylacetaldehyde [periplasm] => ADP [cytosol] + H+ [cytosol] + Phenylacetaldehyde [cytosol] + Phosphate [cytosol]
   Genes: k141_21_65

5. Siroheme transport via ABC system  periplasm to cytosol
   ATP [cytosol] + H2O [cytosol] + Siroheme [periplasm] => ADP [cytosol] + H+ [cytosol] + Phosphate [cytosol] + Siroheme [cytosol]
   Genes: k141_14_253 and k141_32_236

6. Urea transport via ABC system (periplasm)
   ATP [cytosol] + H2O [cytosol] + Urea [periplasm] => ADP [cytosol] + H+ [cytosol] + Phosphate [cytosol] + Urea [cytosol]
   Genes: k141_32_34 and k141_37_33

Genes: k141_5_12, k141_7_10, k141_21_65, k141_14_253, k141_32_236, k141_32_34, k141_37_33

Subsystem: Transport, ABC system